# Cysteine and methionine metabolism - Pseudomonas alvandae B21-020
KEGG pathway pcas00270
Organism: Pseudomonas alvandae B21-020 (Prokaryotes > Bacteria > other Gammaproteobacteria > Pseudomonas)
Projected from a reference pathway through KEGG orthologs, so not all of it need apply to this organism.
Class: Metabolism > Amino acid metabolism

Methionine salvage pathway (module M00034, complete in this genome):
Step 1: L-Methionine => S-Adenosyl-L-methionine. Orthophosphate + Diphosphate + S-Adenosyl-L-methionine <=> ATP + L-Methionine + H2O (R00177, EC 2.5.1.6). Catalysed by S-adenosylmethionine synthetase: metK (LOY40_27055).
Step 2: S-Adenosyl-L-methionine => S-Adenosylmethioninamine. S-Adenosyl-L-methionine + H+ <=> S-Adenosylmethioninamine + CO2 (R00178, EC 4.1.1.50). Catalysed by S-adenosylmethionine decarboxylase: speD (LOY40_26210).
Step 3: S-Adenosylmethioninamine => 5'-Methylthioadenosine. S-Adenosylmethioninamine + Putrescine <=> 5'-Methylthioadenosine + Spermidine (R01920, EC 2.5.1.16). Catalysed by spermidine synthase: speE (LOY40_20685).
Step 4: 5'-Methylthioadenosine => 5-Methylthio-D-ribose. Reaction R01401. No gene is listed for this step.
Step 5: 5-Methylthio-D-ribose => S-Methyl-5-thio-D-ribose 1-phosphate. Reaction R04143. No gene is listed for this step.
* Alternative to steps 4-5: 5'-Methylthioadenosine => S-Methyl-5-thio-D-ribose 1-phosphate. 5'-Methylthioadenosine + Orthophosphate <=> Adenine + S-Methyl-5-thio-D-ribose 1-phosphate (R01402, EC 2.4.2.28). Catalysed by purine-nucleoside/S-methyl-5'-thioadenosine phosphorylase / adenosine deaminase: pgeF (LOY40_24695).
Step 6: S-Methyl-5-thio-D-ribose 1-phosphate <=> S-Methyl-5-thio-D-ribulose 1-phosphate (R04420, EC 5.3.1.23). Catalysed by methylthioribose-1-phosphate isomerase: mtnA (LOY40_20535).
Step 7: S-Methyl-5-thio-D-ribulose 1-phosphate => 2,3-Diketo-5-methylthiopentyl-1-phosphate. S-Methyl-5-thio-D-ribulose 1-phosphate <=> 2,3-Diketo-5-methylthiopentyl-1-phosphate + H2O (R07392, EC 4.2.1.109). Catalysed by methylthioribulose-1-phosphate dehydratase: LOY40_07685.
Step 8: 2,3-Diketo-5-methylthiopentyl-1-phosphate => 2-Hydroxy-3-keto-5-methylthiopentenyl-1-phosphate. Reaction R07393. No gene is listed for this step.
Step 9: 2-Hydroxy-3-keto-5-methylthiopentenyl-1-phosphate => 1,2-Dihydroxy-5-(methylthio)pent-1-en-3-one. Reaction R07394. No gene is listed for this step.
* Alternative to steps 8-9: 2,3-Diketo-5-methylthiopentyl-1-phosphate => 1,2-Dihydroxy-5-(methylthio)pent-1-en-3-one. 2,3-Diketo-5-methylthiopentyl-1-phosphate + H2O <=> 1,2-Dihydroxy-5-(methylthio)pent-1-en-3-one + Orthophosphate (R07395, EC 3.1.3.77). Catalysed by enolase-phosphatase E1: mtnC (LOY40_07695).
Step 10: 1,2-Dihydroxy-5-(methylthio)pent-1-en-3-one => 4-Methylthio-2-oxobutanoic acid. 1,2-Dihydroxy-5-(methylthio)pent-1-en-3-one + Oxygen <=> 4-Methylthio-2-oxobutanoic acid + Formate (R07364, EC 1.13.11.54). Catalysed by 1,2-dihydroxy-3-keto-5-methylthiopentene dioxygenase: LOY40_07690.
Step 11: 4-Methylthio-2-oxobutanoic acid => L-Methionine. 4-Methylthio-2-oxobutanoic acid + L-Glutamate <=> L-Methionine + 2-Oxoglutarate (R07396, EC 2.6.1.57). Catalysed by aromatic-amino-acid transaminase: LOY40_19675.

Methionine biosynthesis, aspartate => homoserine => methionine (module M00017, complete in this genome):
Step 1: L-Aspartate => 4-Phospho-L-aspartate. ATP + L-Aspartate <=> ADP + 4-Phospho-L-aspartate (R00480, EC 2.7.2.4). Catalysed by aspartate kinase: LOY40_06710.
Step 2: 4-Phospho-L-aspartate => L-Aspartate 4-semialdehyde. L-Aspartate 4-semialdehyde + Orthophosphate + NADP+ <=> 4-Phospho-L-aspartate + NADPH + H+ (R02291, EC 1.2.1.11). Catalysed by aspartate-semialdehyde dehydrogenase: asd (LOY40_19580), LOY40_29085.
Step 3: L-Aspartate 4-semialdehyde <=> L-Homoserine. L-Homoserine + NAD+ <=> L-Aspartate 4-semialdehyde + NADH + H+ (R01773, EC 1.1.1.3). Catalysed by homoserine dehydrogenase: LOY40_23465, LOY40_25460. Alternatively: L-Homoserine + NADP+ <=> L-Aspartate 4-semialdehyde + NADPH + H+ (R01775, EC 1.1.1.3). Catalysed by homoserine dehydrogenase: LOY40_23465, LOY40_25460.
Step 4: L-Homoserine <=> O-Succinyl-L-homoserine. Succinyl-CoA + L-Homoserine <=> CoA + O-Succinyl-L-homoserine (R01777, EC 2.3.1.46). Catalysed by homoserine O-acetyltransferase/O-succinyltransferase: LOY40_27325.
Step 5: O-Succinyl-L-homoserine => L-Cystathionine. O-Succinyl-L-homoserine + L-Cysteine <=> L-Cystathionine + Succinate (R03260, EC 2.5.1.48). Catalysed by cystathionine gamma-synthase: LOY40_25485.
Step 6: From the product of step 3: L-Homoserine => O-Phospho-L-homoserine. Reaction R01771. No gene is listed for this step.
Step 7: O-Phospho-L-homoserine => L-Cystathionine. Reaction R13363. No gene is listed for this step.
Step 8: L-Cystathionine => L-Homocysteine. L-Cystathionine + H2O <=> L-Homocysteine + Ammonia + Pyruvate (R01286, EC 4.4.1.13). Catalysed by cysteine-S-conjugate beta-lyase: metC (LOY40_16550), metC (LOY40_17895); cysteine-S-conjugate beta-lyase: LOY40_15350.
Step 9: L-Homocysteine => L-Methionine. 5-Methyltetrahydrofolate + L-Homocysteine <=> Tetrahydrofolate + L-Methionine (R00946, EC 2.1.1.13). Catalysed by 5-methyltetrahydrofolate--homocysteine methyltransferase: metH (LOY40_10740). Alternatively: 5-Methyltetrahydropteroyltri-L-glutamate + L-Homocysteine <=> Tetrahydropteroyltri-L-glutamate + L-Methionine (R04405, EC 2.1.1.14). Catalysed by 5-methyltetrahydropteroyltriglutamate--homocysteine methyltransferase: metE (LOY40_05675).

Cysteine biosynthesis, serine => cysteine (module M00021, complete in this genome):
Step 1: L-Serine <=> O-Acetyl-L-serine. L-Serine + Acetyl-CoA <=> O-Acetyl-L-serine + CoA (R00586, EC 2.3.1.30). Catalysed by serine O-acetyltransferase: cysE (LOY40_23705).
Step 2: O-Acetyl-L-serine + Hydrogen sulfide => L-Cysteine. O-Acetyl-L-serine + Hydrogen sulfide <=> L-Cysteine + Acetate (R00897, EC 2.5.1.47). Catalysed by cysteine synthase: LOY40_17780, cysK (LOY40_21405), LOY40_22485.

Methionine degradation (module M00035, partly present):
Step 1: L-Methionine => S-Adenosyl-L-methionine. Reaction R00177 (metK), as in step 1 of module M00034.
Step 2: S-Adenosyl-L-methionine => S-Adenosyl-L-homocysteine. S-Adenosyl-L-methionine + DNA cytosine <=> S-Adenosyl-L-homocysteine + 5-Methylcytosine in DNA (R04858, EC 2.1.1.37). Catalysed by DNA (cytosine-5)-methyltransferase 1: LOY40_07625, LOY40_12340.
Step 3: S-Adenosyl-L-homocysteine => L-Homocysteine. S-Adenosyl-L-homocysteine + H2O <=> Adenosine + L-Homocysteine (R00192, EC 3.13.2.1). Catalysed by adenosylhomocysteinase: ahcY (LOY40_27110).
Step 4: L-Serine + L-Homocysteine => L-Cystathionine. Reaction R01290. No gene is listed for this step.

Further reactions:
* 5'-Methylthioadenosine => 5'-S-Methyl-5'-thioinosine. 5'-Methylthioadenosine + H2O <=> 5'-S-Methyl-5'-thioinosine + Ammonia (R09660, EC 3.5.4.31). Catalysed by 5-methylthioadenosine/S-adenosylhomocysteine deaminase: LOY40_20540.
* 5'-S-Methyl-5'-thioinosine => S-Methyl-5-thio-D-ribose 1-phosphate. 5'-S-Methyl-5'-thioinosine + Orthophosphate <=> Hypoxanthine + S-Methyl-5-thio-D-ribose 1-phosphate (R09668, EC 2.4.2.44). Catalysed by 5'-methylthioinosine phosphorylase: LOY40_09355.
* S-Adenosyl-L-methionine => N-Acyl-L-homoserine lactone + 5'-Methylthioadenosine. Acyl-[acyl-carrier protein] + S-Adenosyl-L-methionine <=> Acyl-carrier protein + 5'-Methylthioadenosine + N-Acyl-L-homoserine lactone (R08940, EC 2.3.1.184). Catalysed by acyl homoserine lactone synthase: LOY40_17075.
* 1,2-Dihydroxy-5-(methylthio)pent-1-en-3-one => 3-(Methylthio)propanoate. 1,2-Dihydroxy-5-(methylthio)pent-1-en-3-one + Oxygen <=> 3-(Methylthio)propanoate + Formate + CO (R07363, EC 1.13.11.53). Catalysed by 1,2-dihydroxy-3-keto-5-methylthiopentene dioxygenase: LOY40_07690.
* S-Inosyl-L-homocysteine => S-Adenosyl-L-homocysteine. S-Adenosyl-L-homocysteine + H2O <=> S-Inosyl-L-homocysteine + Ammonia (R00193, EC 3.5.4.28). Catalysed by 5-methylthioadenosine/S-adenosylhomocysteine deaminase: LOY40_20540.
* L-Homoserine => O-Acetyl-L-homoserine. Acetyl-CoA + L-Homoserine <=> CoA + O-Acetyl-L-homoserine (R01776, EC 2.3.1.31). Catalysed by homoserine O-acetyltransferase/O-succinyltransferase: LOY40_27325.
* O-Acetyl-L-homoserine => L-Homocysteine. O-Acetyl-L-homoserine + Thiosulfate + Thioredoxin + H+ <=> L-Homocysteine + Sulfite + Thioredoxin disulfide + Acetate (R02026). Catalysed by cystathionine gamma-synthase: LOY40_25485.
* O-Acetyl-L-homoserine => L-Cystathionine. O-Acetyl-L-homoserine + L-Cysteine <=> L-Cystathionine + Acetate (R03217, EC 2.5.1.48). Catalysed by cystathionine gamma-synthase: LOY40_25485.
* O-Succinyl-L-homoserine => 2-Oxobutanoate. O-Succinyl-L-homoserine + H2O <=> 2-Oxobutanoate + Succinate + Ammonia (R00999, EC 2.5.1.48). Catalysed by cystathionine gamma-synthase: LOY40_25485.
* 2-Oxobutanoate <=> (S)-2-Aminobutanoate. (S)-2-Aminobutanoate + 2-Oxoglutarate <=> 2-Oxobutanoate + L-Glutamate (R10991, EC 2.6.1.42). Catalysed by branched-chain amino acid aminotransferase: LOY40_10890.
* (S)-2-Aminobutanoate => gamma-L-Glutamyl-L-2-aminobutyrate. ATP + L-Glutamate + (S)-2-Aminobutanoate <=> ADP + Orthophosphate + gamma-L-Glutamyl-L-2-aminobutyrate (R10993, EC 6.3.2.2). Catalysed by glutamate---cysteine ligase: gshA (LOY40_01450).
* gamma-L-Glutamyl-L-2-aminobutyrate => Ophthalmate. ATP + gamma-L-Glutamyl-L-2-aminobutyrate + Glycine <=> ADP + Orthophosphate + Ophthalmate (R10994, EC 6.3.2.3). Catalysed by glutathione synthase: gshB (LOY40_27260).
* O-Succinyl-L-homoserine => L-Homocysteine. O-Succinyl-L-homoserine + Hydrogen sulfide <=> L-Homocysteine + Succinate (R01288, EC 2.5.1.48, 2.5.1.-). Catalysed by cystathionine gamma-synthase: LOY40_25485; O-succinylhomoserine sulfhydrylase: LOY40_19530.
* L-Cysteine <=> Pyruvate. L-Cysteine + H2O <=> Hydrogen sulfide + Pyruvate + Ammonia (R00782, EC 4.4.1.13). Catalysed by cysteine-S-conjugate beta-lyase: metC; cysteine-S-conjugate beta-lyase: LOY40_15350.
* 3-Sulfino-L-alanine => 3-Sulfinylpyruvate. 3-Sulfino-L-alanine + 2-Oxoglutarate <=> 3-Sulfinylpyruvate + L-Glutamate (R02619, EC 2.6.1.1). Catalysed by aspartate aminotransferase: LOY40_21085.
* Mercaptopyruvate => Pyruvate. Mercaptopyruvate + Thioredoxin <=> Hydrogen sulfide + Pyruvate + Thioredoxin disulfide (R03105, EC 2.8.1.2). Catalysed by thiosulfate/3-mercaptopyruvate sulfurtransferase: LOY40_27420, LOY40_02855.
* L-Cysteine <=> Mercaptopyruvate. L-Cysteine + 2-Oxoglutarate <=> Mercaptopyruvate + Glutamate (R00896, EC 2.6.1.1). Catalysed by aspartate aminotransferase: LOY40_21085.
* L-Cysteate <=> 3-Sulfopyruvate. L-Cysteate + 2-Oxoglutarate <=> 3-Sulfopyruvate + L-Glutamate (R02433, EC 2.6.1.1). Catalysed by aspartate aminotransferase: LOY40_21085.
* D-Cysteine => Pyruvate. D-Cysteine + H2O <=> Hydrogen sulfide + Ammonia + Pyruvate (R01874, EC 4.4.1.15). Catalysed by D-cysteine desulfhydrase: LOY40_01400.
* L-Cystine => Thiocysteine. L-Cystine + H2O <=> Pyruvate + Ammonia + Thiocysteine (R02408, EC 4.4.1.13). Catalysed by cysteine-S-conjugate beta-lyase: metC; cysteine-S-conjugate beta-lyase: LOY40_15350.
* L-Serine => Dehydroalanine. L-Serine <=> Dehydroalanine + H2O (R00590, EC 4.3.1.17). Catalysed by L-serine dehydratase: LOY40_06115, LOY40_26910.
* O-Phospho-L-serine <=> 3-Phosphonooxypyruvate. O-Phospho-L-serine + 2-Oxoglutarate <=> 3-Phosphonooxypyruvate + L-Glutamate (R04173, EC 2.6.1.52). Catalysed by phosphoserine aminotransferase: serC (LOY40_20525).
* 3-Phosphonooxypyruvate <=> 3-Phospho-D-glycerate. 3-Phospho-D-glycerate + NAD+ <=> 3-Phosphonooxypyruvate + NADH + H+ (R01513, EC 1.1.1.95). Catalysed by D-3-phosphoglycerate dehydrogenase / 2-oxoglutarate reductase: serA (LOY40_01330).
* O-Phospho-L-serine => L-Cysteine. O-Phospho-L-serine + Hydrogen sulfide <=> L-Cysteine + Orthophosphate (R07274, EC 2.5.1.47). Catalysed by cysteine synthase: LOY40_17780, cysK, LOY40_22485.
* 1-Aminocyclopropane-1-carboxylate => 2-Oxobutanoate. 1-Aminocyclopropane-1-carboxylate + H2O <=> 2-Oxobutanoate + Ammonia (R00997, EC 3.5.99.7). Catalysed by 1-aminocyclopropane-1-carboxylate deaminase: LOY40_10060.
* O-Acetyl-L-serine => S-Sulfo-L-cysteine. O-Acetyl-L-serine + Thiosulfate <=> S-Sulfo-L-cysteine + Acetate (R03132, EC 2.5.1.144). Catalysed by S-sulfo-L-cysteine synthase (O-acetyl-L-serine-dependent): cysM (LOY40_06940).
* L-Methionine S-oxide => L-Methionine. L-Methionine + Thioredoxin disulfide + H2O <=> L-Methionine S-oxide + Thioredoxin (R02025, EC 1.8.4.14). Catalysed by L-methionine (R)-S-oxide reductase: LOY40_20095.

Modules complete in this genome:
* Cysteine biosynthesis, serine => cysteine (M00021)
* Methionine salvage pathway (M00034)
* Methionine biosynthesis, aspartate => homoserine => methionine (M00017)
